OFructModel (HelgeMonsson/MasterThesis), a genome-scale metabolic model of Escherichia coli str. K-12 substr. MG1655: subsystems with one or two reactions
The model file names no subsystems; reactions are grouped by the subsystem or pathway that their identifiers have in BiGG, VMH, KEGG or MetaCyc, so a group may be only a fragment of its pathway.

Benzoate degradation
- CoA + 3-Oxoadipyl-CoA → Acetyl-CoA + Succinyl-CoA in the cytosol. 3-oxoadipyl-CoA thiolase (EC 2.3.1.16, 2.3.1.174), encoded by paaJ.

Alternate Carbon
- Trans-Aconitate ⇌ Cis-Aconitate in the cytosol. Aconitate isomerase (spontaneous) (EC 5.3.3.7), spontaneous (no gene).
- Trans-Aconitate + S-Adenosyl-L-methionine → E-3-carboxy-2-pentenedioate 6-methyl ester + S-Adenosyl-L-homocysteine in the cytosol. Trans-aconitate methyltransferase (EC 2.1.1.144), encoded by tam.

Riboflavin metabolism
- FMN + H2O → Phosphate + Riboflavin in the cytosol. Acid phosphatase (FMN) (EC 3.1.3.102, 3.1.3.2), encoded by yigB or cof or ybjI.

Glycine, serine and threonine metabolism
- Betaine aldehyde + H2O + NAD+ → Glycine betaine + 2 H+ + NADH in the cytosol. Betaine-aldehyde dehydrogenase (EC 1.2.1.8), encoded by betB.

Alternate Carbon and Nitrogen source, Amines and Polyamines Metabolism
- Betaine aldehyde + H2O + NADP+ → Glycine betaine + 2 H+ + NADPH in the cytosol. Betaine-aldehyde dehydrogenase (EC 1.2.1.8), encoded by betB.

ROS Detoxification
- 2 Hydrogen peroxide → 2 H2O + O2 in the cytosol. Catalase (EC 1.11.1.21, 1.11.1.6), encoded by katE or katG.
- 2 H+ + 2 Superoxide anion → Hydrogen peroxide + O2 in the cytosol. Superoxide dismutase (EC 1.15.1.1), encoded by sodA or sodB.

Other Amino Acid Metabolism
- Choline + NAD+ → Betaine aldehyde + H+ + NADH in the cytosol. Choline dehydrogenase (EC 1.1.1, 1.1.1.1), encoded by betA.

Sulfite metabolism
- Hydrogen cyanide + Thiosulfate → H+ + Sulfite + Thiocyanate in the cytosol. Cyanide sulfurtransferase (EC 2.8.1.1), encoded by glpE or ygaP or sseA.

Transport
- Periplasmic protein disulfide isomerase I (reduced) [periplasm] + Ubiquinone-8 [cytosol] → Periplasmic protein disulfide isomerase I (oxidized) [periplasm] + Ubiquinol-8 [cytosol]. DsbA protein reoxidation reaction (aerobic), encoded by dsbB and dsbA.
- Periplasmic protein disulfide isomerase I (reduced) [periplasm] + Menaquinone 8 [cytosol] → Periplasmic protein disulfide isomerase I (oxidized) [periplasm] + Menaquinol 8 [cytosol]. DsbA protein reoxidation reaction (anaerobic), encoded by dsbB and dsbA.

Iron uptake and metabolism
- 2 Flavodoxin semi oxidized + NADPH → 2 Flavodoxin reduced + H+ + NADP+ in the cytosol. Flavodoxin reductase (NADPH), encoded by (fpr and fldB) or (fpr and fldA).

Glutathione metabolism
- 2 Reduced glutathione + Hydrogen peroxide → Oxidized glutathione + 2 H2O in the cytosol. Glutathione peridoxase (EC 1.11.1.9), encoded by btuE.

Butanoate metabolism
- CO2 + H2O ⇌ H+ + Bicarbonate in the cytosol. HCO3 equilibration reaction (EC 4.2.1.1), encoded by can or cynT.

Selenoamino acid metabolism
- ATP + H2O + Selenide → AMP + Phosphate + Selenophosphate in the cytosol. Selenophosphate synthase (EC 2.7.9.3), encoded by selD.

Cofactor and Prosthetic Group Metabolism
- Hydrogen peroxide + Reduced thioredoxin → 2 H2O + Oxidized thioredoxin in the cytosol. Hydrogen peroxide reductase (thioredoxin) (EC 1.11.1.15, 1.11.1.16), encoded by (trxA and bcp) or btuE or (trxC and bcp).

Nucleotides and nucleic acids
- 2 H2O + O2 + Urate → Allantoin + CO2 + Hydrogen peroxide in the cytosol. Uricase (EC 1.7.3.3), no gene assigned.